One subsystem of KBase model GCF_001941945.1, a genome-scale metabolic model of Roseomonas gilardii: 18 reactions and 10 genes.
The model file names no subsystems; reactions are grouped by the subsystem or pathway that their identifiers have in BiGG, VMH, KEGG or MetaCyc, so a group may be only a fragment of its pathway.

1. phosphoenolpyruvate:D-arabinose-5-phosphate C-(1-carboxyvinyl)transferase (phosphate-hydrolysing, 2-carboxy-2-oxoethyl-forming), EC 2.5.1.55, 4.1.2.16
   H2O + Phosphoenolpyruvate + D-Arabinose5-phosphate => Phosphate + 3-Deoxy-D-manno-octulosonate8-phosphate  (cytosol)
   Genes: RGI145_RS09105

2. 3-Deoxy-D-manno-octulosonate-8-phosphate 8-phosphohydrolase, EC 3.1.3.45
   H2O + 3-Deoxy-D-manno-octulosonate8-phosphate => Phosphate + KDO  (cytosol)

3. CTP:3-deoxy-D-manno-octulosonate cytidylyltransferase, EC 2.7.7.38
   CTP + KDO => PPi + H+ + CMP-KDO  (cytosol)
   Genes: RGI145_RS01495

4. CMP-3-deoxy-D-manno-oct-2-ulosonate:(KDO)-lipid IVA 3-deoxy-D-manno-oct-2-ulosonate transferase, EC 2.4.99.13
   CMP-KDO + KDO-lipid IV(A) <=> CMP + H+ + kdo2-lipid iva  (cytosol)
   Genes: RGI145_RS19335

5. Endotoxin Synthesis (lauroyl transferase), EC 2.3.1.-, 2.3.1.241
   kdo2-lipid iva + Dodecanoyl-ACP => Lauroyl-KDO2-lipid IV(A) + ACP  (cytosol)
   Genes: RGI145_RS05770

6. Endotoxin Synthesis (myristoyl transferase), EC 2.3.1.-
   Lauroyl-KDO2-lipid IV(A) + Myristoyl-ACP => kdo2-lipid a + ACP  (cytosol)

7. CMP-3-deoxy-D-manno-oct-2-ulosonate:lipid IVA 3-deoxy-D-manno-oct-2-ulosonate transferase, EC 2.4.99.12
   CMP-KDO + Lipid IV(A) <=> CMP + H+ + KDO-lipid IV(A)  (cytosol)
   Genes: RGI145_RS19335

8. (R)-3-Hydroxytetradecanoly-[acyl-carrier-protein]:UDP-N-acetyl-glucosamine 3-O-(3-hydroxytetradecanoyl)transferase, EC 2.3.1.129
   UDP-N-acetylglucosamine + H+ + HMA => UDP-3-O-(beta-hydroxymyristoyl)-N-acetylglucosamine + ACP  (cytosol)
   Genes: RGI145_RS10360

9. UDP-3-O-[(3R)-3-hydroxymyristoyl]-N-acetylglucosamine amidohydrolase, EC 3.5.1.108
   H2O + UDP-3-O-(beta-hydroxymyristoyl)-N-acetylglucosamine <=> Acetate + UDP-3-O-(beta-hydroxymyristoyl)-D-glucosamine  (cytosol)
   Genes: RGI145_RS13495

10. (3R)-3-hydroxymyristoyl-[acyl-carrier protein]:UDP-3-O-[(3R)-3-hydroxymyristoyl]-alpha-D-glucosamine N-acetyltransferase, EC 2.3.1.191
   UDP-3-O-(beta-hydroxymyristoyl)-D-glucosamine + HMA => UDP-2,3-bis(3-hydroxytetradecanoyl)glucosamine + ACP  (cytosol)
   Genes: RGI145_RS10370

11. UDP-2,3-bis(3-hydroxytetradecanoyl)glucosamine:2,3-bis-(3-hydroxytetradecanoyl)-alpha-D-glucosaminyl-1-phosphate 2,3-bis(3-hydroxytetradecanoyl)-glucosaminyltransferase, EC 2.4.1.182
   UDP-2,3-bis(3-hydroxytetradecanoyl)glucosamine + Lipid X <=> UDP + Lipid A disaccharide  (cytosol)
   Genes: RGI145_RS10695

12. ATP:2,3,2',3'-tetrakis(3-hydroxytetradecanoyl)-D-glucosaminyl-beta-D-1,6-glucosaminyl-alpha-phosphate 4-O'-phosphotransferase, EC 2.7.1.130
   ATP + Lipid A disaccharide <=> ADP + H+ + Lipid IV(A)  (cytosol)
   Genes: RGI145_RS19330

13. UDP-2,3-bis[(3R)-3-hydroxymyristoyl]-alpha-D-glucosamine 2,3-bis[(3R)-3-hydroxymyristoyl]-beta-D-glucosaminyl 1-phosphate phosphohydrolase, EC 3.6.1.54
   H2O + UDP-2,3-bis(3-hydroxytetradecanoyl)glucosamine => 2 H+ + UMP + Lipid X  (cytosol)

14. D-glycero-beta-D-manno-heptose-7-phosphate aldose-ketose-isomerase, EC 5.3.1.28
   Sedoheptulose7-phosphate => D-Glycero-D-manno-heptose7-phosphate  (cytosol)

15. ATP:D-glycero-beta-D-manno-heptose 7-phosphate 1-phosphotransferase, EC 2.7.1.167
   ATP + D-Glycero-D-manno-heptose7-phosphate => ADP + H+ + D-Glycero-D-manno-heptose1-7-bisphosphate  (cytosol)

16. D-glycero-beta-D-manno-heptose 1,7-bisphosphate 7-phosphohydrolase, EC 3.1.3.82
   H2O + D-Glycero-D-manno-heptose1-7-bisphosphate => Phosphate + D-Glycero-D-manno-heptose1-phosphate  (cytosol)

17. ATP:D-glycero-beta-D-manno-heptose 1-phosphate adenylyltransferase, EC 2.7.7.70
   ATP + D-Glycero-D-manno-heptose1-phosphate => PPi + ADP-D-glycero-D-manno-heptose  (cytosol)

18. ADP-D-glycero-D-manno-heptose 6-epimerase, EC 5.1.3.20
   ADP-D-glycero-D-manno-heptose <=> ADP-L-glycero-D-manno-heptose  (cytosol)
   Genes: RGI145_RS03235

Genes: RGI145_RS19330, RGI145_RS09105, RGI145_RS10695, RGI145_RS10370, RGI145_RS13495, RGI145_RS01495, RGI145_RS05770, RGI145_RS19335, RGI145_RS10360, RGI145_RS03235

Subsystem: Lipopolysaccharide biosynthesis